SRR9220022.asm1 (Gibbons-Lab/2021_microbiome_course_data): Exchange and demand reactions
Organism: an organism or community that the file does not name
306 reactions.

Boundary reactions, cytosol, leaves the system: 2-Octaprenyl-6-hydroxyphenol; P-Cresol; S-Adenosyl-4-methylthio-2-oxobutanoate; Lipoate (protein bound); Siroheme.
Boundary reactions, extracellular space, both ways: (S)-Propane-1,2-diol; 1,4-alpha-D-glucan; 2',3'-Cyclic AMP; 2',3'-Cyclic CMP; 2',3'-Cyclic GMP; 2',3'-Cyclic UMP; 2,5-diketo-D-gluconate; 2-Aminoethylphosphonate; 2-Dehydro-D-gluconate; 2 hydroxy 3 methyl butanoate; 2 hydroxy 3 methyl pentanoate; 2 Hydroxymethyl phenol; N 2 methyl 3 5 dinitrophenyl 4 methyl 3 5 dinitroaniline; 2 methylpropanoic acid; 2-Phosphoglycolate; 3,4-Dihydroxybenzoate; N N bis 3 5 dinitrotolyl amine; 3-Methylbutanoic acid; 3 methylbutanoic acid; 4-Aminobutanoate; 4-Amino-5-hydroxymethyl-2-methylpyrimidine; 4-Hydroxy-benzyl alcohol; 4-Hydroxybenzoate; 4-Hydroxyphenylacetate; Trans 4 Hydroxy L proline; 4 Oxopentanoate; 5'-deoxyribose; L-alanine-L-glutamate; L-Cysteate; 4-aminobenzoate-glutamate; L Arabinitol; Acetate; Acetaldehyde; N-Acetyl-D-glucosamine; N-Acetyl-D-mannosamine; N-Acetylneuraminate; R Acetoin; Acetamide; Adenine; Adenosine; 2-Oxoglutarate; Beta-Alanine; Ala L asp L; Ala L glu L; Ala-L-Thr-L; D-Alanine; L-Alanine; Ala-Gln; Ala-His; Ala-Leu; L-alanylglycine; Alginate 5 units of D mannuronate completelly acetylated; D-Allose; N-Acetyl-D-glucosamine(anhydrous)N-Acetylmuramic acid; L-Arabinose; Alpha-L-Arabinan (3 subunits); Arbutin; L-Arginine; L-Ascorbate; L-Asparagine; Arsenite; Arsenate; L-Aspartate; Biotin; Butyrate (n-C4:0); Benzoate; Calcium; L-Carnosine; Cellobiose; Cys Gly; Choline; Choline sulfate; N,N'-diacetylchitobiose; Citrate; Chloride; Carboxymycobactin T (R=8 carbon, final carbon is carboxyl group); CO2; Carbon monoxide; Co2+; Creatine cytosol; L-Carnitine; Copper; L-Cysteine; Cytidine; 2,3-dihydroxybenzoate; Diacetylchitobiose; Deoxyadenosine; DAMP; Decanoate (n-C10:0); DCMP; Deoxycytidine; Dextrin; DGMP; Deoxyguanosine; Dihydroxyacetone; 4,5-dihydroxy-2,3-pentanedione; DIMP C10H12N4O7P; Deoxyinosine; Deoxyribose; DTMP; DUMP; Deoxyuridine; 1-deoxy-D-xylulose; Enterochelin; Ethanolamine; Formaldehyde; Fe2+; Iron (Fe3+); Fe(III)dicitrate; 2-3-dihydroxybenzoylserine trimer-Fe-III; Ferrypyoverdine P putida KT2440 specific; Fe-enterobactin; Folate; Formate; D-Fructose; L-Fucose; Fumarate; Sn-Glycero-3-phosphocholine; Glycerophosphoglycerol; Sn-Glycero-3-phospho-1-inositol; Glycerophosphoserine; Beta D-Galactose; D-Galactose; D-Galactarate; D Galactarate; Galactomannan(n=4 repeat units mannose, alpha-1,4 man); Galactomannan(n=6 repeat units mannose, alpha-1,4 man); Galactitol; D-Galacturonate; D-Glucosamine; Glycolaldehyde; D-Glucose; Alpha D-glucose; Glucomannan (n=4 repeat units, glc beta-1,4 man); Glucomannan (n=6 repeat units, glc beta-1,4 man); D Gluconate; D-Glucuronate; L-Glutamine; L-Glutamate; Beta-1,3/1,4-glucan (Barley, n=4, Glc beta1->3,4 Glc); Beta-1,3/1,4-glucan (Barley, n=6, Glc beta1->3,4 Glc); Gly asn L; Gly asp L; Gly-Cys; Glycine; Gly-Gln; Gly glu L; Gly-Leu; Gly-Met; Gly-Phe.
Boundary reactions, extracellular space, both ways: Gly pro L C7H12N2O3; Gly-Tyr; D-Glyceraldehyde; Glycine betaine; Glycerol 2-phosphate; Glycerol 3-phosphate; Glycerol; Glycolate; Glycine-glycine-glutamine tripeptide; Oxidized glutathione; Reduced glutathione; Guanine; Hydrogen; Hydrogen peroxide; H2O; Hydrogen sulfide; H+; Hydroxylamine; Bicarbonate; L-Histidine; Hydroquinone; Hexanoate (n-C6:0); Hypoxanthine; Isobutanol; L-Isoleucine; IMP; Indole; Myo-Inositol; Inosine; Iron bound extracellular staphyloferrin A; Iron bound extracellular staphyloferrin B; Isovalerate; Potassium; D-Lactate; L-Lactate; Lactose; L-Leucine; Lipoate; Laminaribiose; L-Lysine; Lysine-glutamine-glycine tripeptide; L-Lyxose; M-Xylene; Alpha Methyl D glucoside; D-Malate; L-Malate; Maltose; Maltoheptaose; Maltohexaose; Maltotriose; Maltotetraose; D-Mannose; Mannobiose (beta-1,4); 2(alpha-D-Mannosyl)-D-glycerate; Mannotriose (beta-1,4); Mannotetraose; Beta Methylglucoside; Melibiose; Methanol; Met L ala L C8H16N2O3S; D-Methionine; L-Methionine; 1-O-methyl-Beta-D-glucuronate; L methionine R oxide; L Methionine S oxide; L-methionine-R-sulfoxide; L-Methionine Sulfoxide; Magnesium; Manganese; D-Mannitol; Molybdate; Methanesulfonate; Nitrogen; Ammonium; Nitrite; Nitrate; Nitric oxide; O2; Octadecenoate (n-C18:1); Octanoate (n-C8:0); L Ornithine; Ornithine; Oxalate; P-methyltoluene; Phenylacetaldehyde; Phenylethyl alcohol; Phenethylamine; L-Phenylalanine; Protoheme; Phosphate; Pimelate; Diphosphate; L-Proline; L-Prolinylglycine; Proline-histidine-glutamine tripeptide; Pentanoate; Putrescine; Pyoverdine P putida specific; Raffinose; D-Ribose; Riboflavin C17H20N4O6; L-Rhamnose; Sulfur; Salicylate; Salmochelin-S2-Fe-III; Salmochelin-S4; Salmochelin-S4-Fe-III; Salmochelin-SX; Salicin; D-Sorbitol; Selenate; D-Serine; L-Serine; Serine-glutamine-glycine tripeptide; Siroheme; Selenite; Sulfite; Sulfate; Spermidine; Staphyloferrin A; Staphyloferrin B; Succinate; Sucrose; D-tartrate; Taurine; Tagatose; Thiamin; L-Threonine; Thymine; Thymidine; 2 4 6 Trinitrotoluene; Toluene; Trehalose; L-Tryptophan; Thiosulfate; L-Tyrosine; UDP-N-acetyl-D-glucosamine; Undecaprenyl diphosphate; Undecaprenyl phosphate; Uracil; Urate; Urea; Uridine; L-Valine; Xanthine; Xanthosine 5'-phosphate; Xylotriose; D-Xylose; Xylan (4 backbone units, 1 glcur side chain); Xylobiose.
Boundary reactions, extracellular space, both ways: Zinc.